Path2Models BMID000000140923: Taurine and hypotaurine metabolism
Organism: Mycobacterium tuberculosis (strain ATCC 25177 / H37Ra)
8 reactions and 14 genes.
The model assigns no subsystems; reactions are grouped by the KEGG pathway of their KEGG reaction, so a group may be only a fragment of its pathway. Arrows are two-way because the pipeline did not curate directions.

reaction | equation | compartment | EC | gene rule | PMID
MNXR621_i: L-Alanine:NAD+ oxidoreductase (deaminating) | H2O + L-alanine zwitterion + NAD(+) ⇌ H(+) + NADH(2-) + NH4(+) + pyruvate | intracellular | 1.4.1.1 | MRA_2804 or MRA_0346 or MetaCyc_GJ8N_2903_MONOMER | -
MNXR32818_i: L-glutamate:NAD+ oxidoreductase (deaminating) | H2O + NAD(+) + L-glutamate ⇌ H(+) + NADH(2-) + NH4(+) + 2-oxoglutarate | intracellular | 1.4.1.2, 1.4.1.3, 1.4.1.4 | MRA_2501 or MRA_3898 or MRA_3899 | -
MNXR4987_i: Taurine, 2-oxoglutarate:O2 oxidoreductase (sulfite-forming) | CO(2) + ammonioacetaldehyde + succinate(2-) + HSO(3)(-) ⇌ 2-oxoglutarate + taurine + dioxygen | intracellular | 1.14.11.17 | MRA_3446 | -
MNXR3211_i: 3-Sulfo-L-alanine carboxy-lyase (taurine-forming) | H(+) + L-cysteate(1-) ⇌ CO(2) + taurine | intracellular | 4.1.1.-, 4.1.1.15, 4.1.1.29 | MRA_3473 | -
MNXR215_i: 3-Sulfino-L-alanine carboxy-lyase | H(+) + 3-sulfino-L-alanine ⇌ CO(2) + hypotaurine zwitterion | intracellular | 4.1.1.15, 4.1.1.29 | MRA_3473 | -
MNXR59275_i: (5-L-glutamyl)-peptide:taurine 5-glutamyltransferase | taurine + (5-L-Glutamyl)-peptide ⇌ a peptide + 5-Glutamyl-taurine | intracellular | 2.3.2.2 | MRA_0782 or MRA_2418 | -
MNXR4502_i: acetyl-CoA:phosphate acetyltransferase | CoA + acetyl phosphate(2-) ⇌ acetyl-CoA(4-) + phosphate | intracellular | 2.3.1.8 | MRA_0414 or MetaCyc_GJ8N_420_MONOMER | -
MNXR390_i: ATP:acetate phosphotransferase | acetyl phosphate(2-) + ADP ⇌ acetate + ATP | intracellular | 2.7.2.1, 2.7.2.15 | MRA_0415 or MetaCyc_GJ8N_421_MONOMER | -

Genes: MRA_2804, MRA_0346, MetaCyc_GJ8N_2903_MONOMER, MRA_2501, MRA_3898, MRA_3899, MRA_3446, MRA_0414, MetaCyc_GJ8N_420_MONOMER, MRA_3473, MRA_0782, MRA_2418, MRA_0415, MetaCyc_GJ8N_421_MONOMER